Vitamins and Cofactor Biosynthesis in Pseudomonas aeruginosa PAO1
Subsystem of model (cdalldorf/coralme), a genome-scale metabolic model of Pseudomonas aeruginosa PAO1. It holds 3 reactions and 4 genes.
The model file names no subsystems; reactions are grouped by the subsystem or pathway that their identifiers have in BiGG, VMH, KEGG or MetaCyc, so a group may be only a fragment of its pathway.

1. Phosphopantothenate-cysteine ligase (PPNCL), EC 6.3.2.5, 4.1.1.36
   D-4'-Phosphopantothenate + CTP + L-Cysteine → N-((R)-4-Phosphopantothenoyl)-L-cysteine + CDP + H+ + Phosphate  (cytosol)
   Genes: coaC [PA5320]

2. Cob(II)yrinic acid a,c-diamide reductase (CYRDAR), EC 1.13.11.79
   2 Cob(II)yrinate a,c diamide + Nicotinamide adenine dinucleotide - reduced → 2 Cob(I)yrinate a,c diamide + H+ + Nicotinamide adenine dinucleotide  (cytosol)
   Genes: PA1274

3. Adenosylcobinamide-phosphate synthase (ADCPS1), EC 6.3.1.10
   Adenosylcobyric acid + 1-Aminopropan-2-ol + ATP → Adenosyl cobinamide + ADP + H+ + Phosphate  (cytosol)
   Genes: cobC [PA1276] and cobD [PA1275]